Nicotinate and nicotinamide metabolism in Lactobacillus sp. HMSC068B07
Subsystem of Lactobacillus sp. HMSC068B07 (Tjmoutinho/Lactobacillus), a genome-scale metabolic model of Lactobacillus sp. HMSC068B07. It holds 10 reactions and 9 genes.
The model file names no subsystems; reactions are grouped by the subsystem or pathway that their identifiers have in BiGG, VMH, KEGG or MetaCyc, so a group may be only a fragment of its pathway.

reaction | equation | compartment | EC | gene rule | PMID
rxn01646_c: N-Ribosylnicotinamide:orthophosphate ribosyltransferase | Phosphate + N-Ribosylnicotinamide <-> H+ + Nicotinamide + Ribose 1-phosphate | cytosol | 2.4.2.1 | 1715120_._3_._peg_._170 | -
rxn00938_c: Nicotinamide amidohydrolase | H2O + Nicotinamide -> NH3 + Niacin | cytosol | 3.5.1.19, 3.5.1.4 | 1715120_._3_._peg_._1040 | -
rxn01647_c: Nicotinate D-ribonucleoside:orthophosphate ribosyltransferase | Phosphate + Nicotinate D-ribonucleoside <-> H+ + Niacin + Ribose 1-phosphate | cytosol | 2.4.2.1 | 1715120_._3_._peg_._170 | -
rxn01265_c: Nicotinate D-ribonucleotide:diphosphate phosphoribosyltransferase | PPi + Nicotinate ribonucleotide <-> PRPP + Niacin | cytosol | 2.4.2.11 | 1715120_._3_._peg_._1039 or 1715120_._3_._peg_._1955 | -
rxn02402_c: Nicotinate-nucleotide:pyrophosphate phosphoribosyltransferase (carboxylating) | H+ + PRPP + Quinolinate -> CO2 + PPi + Nicotinate ribonucleotide | cytosol | 2.4.2.19 | 1715120_._3_._peg_._3006 | -
rxn02155_c: ATP:nicotinamide-nucleotide adenylyltransferase | ATP + Nicotinate ribonucleotide <-> PPi + Deamido-NAD | cytosol | 2.7.7.1, 2.7.7.18 | 1715120_._3_._peg_._2087 or 1715120_._3_._peg_._2087 | -
rxn00138_c: deamido-NAD+:ammonia ligase (AMP-forming) | ATP + NH3 + Deamido-NAD -> NAD + PPi + AMP + 2 H+ | cytosol | 6.3.1.5, 6.3.5.1 | 1715120_._3_._peg_._1957 | -
rxn01671_c: ATP:N-ribosylnicotinamide 5'-phosphotransferase | ATP + N-Ribosylnicotinamide <-> ADP + H+ + Nicotinamide ribonucleotide | cytosol | 2.7.1.22 | 1715120_._3_._peg_._2449 | -
rxn00105_c: ATP:nicotinamide-nucleotide adenylyltransferase | ATP + Nicotinamide ribonucleotide <-> NAD + PPi | cytosol | 2.7.7.1, 2.7.7.18 | 1715120_._3_._peg_._2087 | -
rxn00077_c: ATP:NAD+ 2'-phosphotransferase | ATP + NAD <-> NADP + ADP + H+ | cytosol | 2.7.1.23 | 1715120_._3_._peg_._2774 | -

Genes: 1715120_._3_._peg_._3006, 1715120_._3_._peg_._1040, 1715120_._3_._peg_._2087, 1715120_._3_._peg_._170, 1715120_._3_._peg_._1039, 1715120_._3_._peg_._1955, 1715120_._3_._peg_._2449, 1715120_._3_._peg_._2774, 1715120_._3_._peg_._1957